Glyoxylate and dicarboxylate metabolism in Latilactobacillus curvatus
Subsystem of Lactobacillus curvatus strain RI-406 (Tjmoutinho/Lactobacillus), a genome-scale metabolic model of Latilactobacillus curvatus. It holds 4 reactions and 4 genes.
The model file names no subsystems; reactions are grouped by the subsystem or pathway that their identifiers have in BiGG, VMH, KEGG or MetaCyc, so a group may be only a fragment of its pathway.

- NAD + Glycerate <-> NADH + H+ + Tartronate semialdehyde in the cytosol. (R)-Glycerate:NAD+ oxidoreductase (EC 1.1.1.60), encoded by 28038__SBML_DOT SBML_DOT__peg_._1659 or 28038__SBML_DOT SBML_DOT__peg_._1659.
- NADP + Glycerate <-> NADPH + H+ + Tartronate semialdehyde in the cytosol. (R)-Glycerate:NADP+ oxidoreductase (EC 1.1.1.60), encoded by 28038__SBML_DOT SBML_DOT__peg_._1659 or 28038__SBML_DOT SBML_DOT__peg_._1659.
- H2O + 2-Phosphoglycolate -> Phosphate + Glycolate in the cytosol. 2-Phosphoglycolate phosphohydrolase (EC 3.1.3.18), encoded by 28038__SBML_DOT SBML_DOT__peg_._1297.
- H+ + Hydroxypyruvate <-> CO2 + Glycolaldehyde in the cytosol. hydroxypyruvate carboxy-lyase (glycolaldehyde-forming) (EC 4.1.1.40), encoded by 28038__SBML_DOT SBML_DOT__peg_._209.